A KEGG organism pathway
Organism: Gemella sp. ND 6198 (Prokaryotes > Bacteria > Bacilli > Gemella)
Derived from the reference map by orthology, which does not show that the pathway is active here.
Only part of this genome's gene assignments is listed here.

## Reactions
- ADP => dADP. dADP + Thioredoxin disulfide + H2O <=> Thioredoxin + ADP (R02017, EC 1.17.4.1). Catalysed by ribonucleoside-diphosphate reductase beta chain: nrdF (CG018_03810).
- GDP => dGDP. dGDP + Thioredoxin disulfide + H2O <=> GDP + Thioredoxin (R02019, EC 1.17.4.1). Catalysed by ribonucleoside-diphosphate reductase beta chain: nrdF.
- CDP => dCDP. dCDP + Thioredoxin disulfide + H2O <=> Thioredoxin + CDP (R02024, EC 1.17.4.1). Catalysed by ribonucleoside-diphosphate reductase beta chain: nrdF.
- UDP <=> dUDP. dUDP + Thioredoxin disulfide + H2O <=> Thioredoxin + UDP (R02018, EC 1.17.4.1). Catalysed by ribonucleoside-diphosphate reductase beta chain: nrdF.
- Inosine <=> Hypoxanthine. Inosine + Orthophosphate <=> Hypoxanthine + alpha-D-Ribose 1-phosphate (R01863, EC 2.4.2.1). Catalysed by purine-nucleoside phosphorylase: deoD (CG018_00630).
- Guanosine <=> Guanine. Guanosine + Orthophosphate <=> Guanine + alpha-D-Ribose 1-phosphate (R02147, EC 2.4.2.1). Catalysed by purine-nucleoside phosphorylase: deoD.
- Hypoxanthine => IMP. IMP + Diphosphate <=> Hypoxanthine + 5-Phospho-alpha-D-ribose 1-diphosphate (R01132, EC 2.4.2.8). Catalysed by hypoxanthine phosphoribosyltransferase: hpt (CG018_02430).
- Deoxyguanosine <=> Guanine. Deoxyguanosine + Orthophosphate <=> Guanine + 2-Deoxy-D-ribose 1-phosphate (R01969, EC 2.4.2.1). Catalysed by purine-nucleoside phosphorylase: deoD.
- Guanine => GMP. GMP + Diphosphate <=> Guanine + 5-Phospho-alpha-D-ribose 1-diphosphate (R01229, EC 2.4.2.8). Catalysed by hypoxanthine phosphoribosyltransferase: hpt.
- Uridine => UMP. ATP + Uridine <=> ADP + UMP (R00964, EC 2.7.1.48). Catalysed by uridine kinase: CG018_01545.
- Uridine => UMP. GTP + Uridine <=> GDP + UMP (R00968, EC 2.7.1.48). Catalysed by uridine kinase: CG018_01545.
- Cytidine => CMP. ATP + Cytidine <=> ADP + CMP (R00513, EC 2.7.1.48). Catalysed by uridine kinase: CG018_01545.
- Cytidine => CMP. GTP + Cytidine <=> GDP + CMP (R00517, EC 2.7.1.48). Catalysed by uridine kinase: CG018_01545.
- dCMP => dUMP. dCMP + H2O <=> dUMP + Ammonia (R01663, EC 3.5.4.12). Catalysed by dCMP deaminase: CG018_06865.
- Deoxyuridine => dUMP. ATP + Deoxyuridine <=> ADP + dUMP (R02099, EC 2.7.1.21). Catalysed by thymidine kinase: CG018_06505.
- Thymidine => dTMP. ATP + Thymidine <=> ADP + dTMP (R01567, EC 2.7.1.21). Catalysed by thymidine kinase: CG018_06505.
- Adenosine <=> Adenine. Adenosine + Orthophosphate <=> Adenine + alpha-D-Ribose 1-phosphate (R01561, EC 2.4.2.1). Catalysed by purine-nucleoside phosphorylase: deoD.
- Xanthine => Xanthosine 5'-phosphate. Xanthosine 5'-phosphate + Diphosphate <=> Xanthine + 5-Phospho-alpha-D-ribose 1-diphosphate (R02142, EC 2.4.2.8). Catalysed by hypoxanthine phosphoribosyltransferase: hpt.
- Xanthosine <=> Xanthine. Xanthosine + Orthophosphate <=> Xanthine + alpha-D-Ribose 1-phosphate (R02297, EC 2.4.2.1). Catalysed by purine-nucleoside phosphorylase: deoD.
- Deoxyinosine <=> Hypoxanthine. Deoxyinosine + Orthophosphate <=> Hypoxanthine + 2-Deoxy-D-ribose 1-phosphate (R02748, EC 2.4.2.1). Catalysed by purine-nucleoside phosphorylase: deoD.
- Deoxyadenosine <=> Adenine. Deoxyadenosine + Orthophosphate <=> Adenine + 2-Deoxy-D-ribose 1-phosphate (R02557, EC 2.4.2.1). Catalysed by purine-nucleoside phosphorylase: deoD.

This pathway is Nucleotide metabolism - Gemella sp. ND 6198.
KEGG pathway geq01232
Class: Pathway map
